Metabolic pathways - Robiginitalea biformata (part 4 of 6)
KEGG pathway rbi01100
Organism: Robiginitalea biformata (Prokaryotes > Bacteria > Bacteroidota > Robiginitalea)
Derived from the reference map by orthology, which does not show that the pathway is active here.

## UDP-MurNAc biosynthesis, Fru-6P => UDP-MurNAc (module M00995, partly present)
1) D-Fructose 6-phosphate <=> D-Glucosamine 6-phosphate. L-Glutamine + D-Fructose 6-phosphate <=> L-Glutamate + D-Glucosamine 6-phosphate (R00768, EC 2.6.1.16). Catalysed by glutamine---fructose-6-phosphate transaminase (isomerizing): RB2501_07985.
2) D-Glucosamine 6-phosphate <=> alpha-D-Glucosamine 1-phosphate. Reaction R02060. No gene is listed for this step.
3) alpha-D-Glucosamine 1-phosphate <=> N-Acetyl-alpha-D-glucosamine 1-phosphate. Reaction R05332. No gene is listed for this step.
4) N-Acetyl-alpha-D-glucosamine 1-phosphate <=> UDP-N-acetyl-alpha-D-glucosamine. Reaction R00416. No gene is listed for this step.
5) UDP-N-acetyl-alpha-D-glucosamine <=> UDP-N-acetyl-3-(1-carboxyvinyl)-D-glucosamine. Phosphoenolpyruvate + UDP-N-acetyl-alpha-D-glucosamine <=> UDP-N-acetyl-3-(1-carboxyvinyl)-D-glucosamine + Orthophosphate (R00660, EC 2.5.1.7). Catalysed by UDP-N-acetylglucosamine 1-carboxyvinyltransferase: RB2501_13674.
6) UDP-N-acetyl-3-(1-carboxyvinyl)-D-glucosamine <=> UDP-N-acetylmuramate. UDP-N-acetylmuramate + NAD+ <=> UDP-N-acetyl-3-(1-carboxyvinyl)-D-glucosamine + NADH + H+ (R03191, EC 1.3.1.98). Catalysed by UDP-N-acetylmuramate dehydrogenase: RB2501_02400. Alternatively: UDP-N-acetylmuramate + NADP+ <=> UDP-N-acetyl-3-(1-carboxyvinyl)-D-glucosamine + NADPH + H+ (R03192, EC 1.3.1.98). Catalysed by UDP-N-acetylmuramate dehydrogenase: RB2501_02400.

## Phenylalanine biosynthesis, chorismate => phenylpyruvate => phenylalanine (module M00024, partly present)
1) Chorismate <=> Prephenate (R01715, EC 5.4.99.5). Catalysed by chorismate mutase: RB2501_03045.
2) Prephenate <=> Phenylpyruvate. Prephenate <=> Phenylpyruvate + H2O + CO2 (R01373, EC 4.2.1.51). Catalysed by prephenate dehydratase: RB2501_03060.
3) Phenylpyruvate <=> L-Phenylalanine. L-Phenylalanine + 2-Oxoglutarate <=> Phenylpyruvate + L-Glutamate (R00694, EC 2.6.1.1, 2.6.1.9). Catalysed by aspartate aminotransferase: RB2501_02395, RB2501_02675; histidinol-phosphate aminotransferase: RB2501_04550, RB2501_14379, RB2501_15149.

## Methionine degradation (module M00035, partly present)
1) L-Methionine <=> S-Adenosyl-L-methionine. Orthophosphate + Diphosphate + S-Adenosyl-L-methionine <=> ATP + L-Methionine + H2O (R00177, EC 2.5.1.6). Catalysed by S-adenosylmethionine synthetase: RB2501_03155.
2) S-Adenosyl-L-methionine <=> S-Adenosyl-L-homocysteine. Reaction R04858. No gene is listed for this step.
3) S-Adenosyl-L-homocysteine <=> L-Homocysteine. S-Adenosyl-L-homocysteine + H2O <=> Adenosine + L-Homocysteine (R00192, EC 3.13.2.1). Catalysed by adenosylhomocysteinase: RB2501_08135.
4) L-Serine + L-Homocysteine <=> L-Cystathionine. Reaction R01290 (RB2501_10222, RB2501_15549), as in step 1 of module M00338.

## C1-unit interconversion, prokaryotes (module M00140, partly present)
1) Tetrahydrofolate <=> 5,10-Methylenetetrahydrofolate. 5,10-Methylenetetrahydrofolate + Glycine + H2O <=> Tetrahydrofolate + L-Serine (R00945, EC 2.1.2.1). Catalysed by glycine hydroxymethyltransferase: RB2501_15879.
2) 5,10-Methylenetetrahydrofolate <=> 5,10-Methenyltetrahydrofolate. 5,10-Methylenetetrahydrofolate + NADP+ <=> 5,10-Methenyltetrahydrofolate + NADPH (R01220, EC 1.5.1.5). Catalysed by methylenetetrahydrofolate dehydrogenase (NADP+) / methenyltetrahydrofolate cyclohydrolase: RB2501_10080.
3) 5,10-Methenyltetrahydrofolate <=> 10-Formyltetrahydrofolate. 5,10-Methenyltetrahydrofolate + H2O <=> 10-Formyltetrahydrofolate + H+ (R01655, EC 3.5.4.9). Catalysed by methylenetetrahydrofolate dehydrogenase (NADP+) / methenyltetrahydrofolate cyclohydrolase: RB2501_10080.
4) 10-Formyltetrahydrofolate <=> Tetrahydrofolate. Reaction R00943. No gene is listed for this step.

## C4-dicarboxylic acid cycle, phosphoenolpyruvate carboxykinase type (module M00170, partly present)
1) Phosphoenolpyruvate <=> Oxaloacetate. Orthophosphate + Oxaloacetate <=> H2O + Phosphoenolpyruvate + CO2 (R00345, EC 4.1.1.31). Catalysed by phosphoenolpyruvate carboxylase: RB2501_02240.
2) Oxaloacetate <=> L-Aspartate. L-Aspartate + 2-Oxoglutarate <=> Oxaloacetate + L-Glutamate (R00355, EC 2.6.1.1). Catalysed by aspartate aminotransferase: RB2501_02395, RB2501_02675.
3) L-Aspartate <=> Oxaloacetate. Reaction R00355 (RB2501_02395, RB2501_02675), as in step 2 of module M00170.
4) Oxaloacetate <=> Phosphoenolpyruvate. Reaction R00341 (RB2501_03670, RB2501_08345), as in step 1 of module M00003.

## Propanoyl-CoA metabolism, propanoyl-CoA => succinyl-CoA (module M00741, partly present)
1) Propanoyl-CoA <=> (S)-Methylmalonyl-CoA. ATP + Propanoyl-CoA + HCO3- <=> ADP + Orthophosphate + (S)-Methylmalonyl-CoA (R01859, EC 6.4.1.3). Catalysed by propionyl-CoA carboxylase beta subunit: RB2501_01575.
2) (S)-Methylmalonyl-CoA <=> (R)-Methylmalonyl-CoA. (R)-Methylmalonyl-CoA <=> (S)-Methylmalonyl-CoA (R02765, EC 5.1.99.1). Catalysed by methylmalonyl-CoA/ethylmalonyl-CoA epimerase: RB2501_07035.
3) (R)-Methylmalonyl-CoA <=> Succinyl-CoA (R00833, EC 5.4.99.2). Catalysed by methylmalonyl-CoA mutase: RB2501_01600, RB2501_01605.

## Hydroxyproline degradation, trans-4-hydroxy-L-proline => 2-oxoglutarate (module M00948, partly present)
1) Hydroxyproline <=> cis-4-Hydroxy-D-proline (R03296, EC 5.1.1.8). Catalysed by 4-hydroxyproline epimerase: RB2501_00826.
2) cis-4-Hydroxy-D-proline <=> 1-Pyrroline-4-hydroxy-2-carboxylate. Reaction R11428. No gene is listed for this step.
3) 1-Pyrroline-4-hydroxy-2-carboxylate <=> 2,5-Dioxopentanoate. 1-Pyrroline-4-hydroxy-2-carboxylate + H2O <=> 2,5-Dioxopentanoate + Ammonia (R02280, EC 3.5.4.22). Catalysed by 1-pyrroline-4-hydroxy-2-carboxylate deaminase: RB2501_00836.
4) 2,5-Dioxopentanoate <=> 2-Oxoglutarate. 2,5-Dioxopentanoate + NADP+ + H2O <=> 2-Oxoglutarate + NADPH + H+ (R00264, EC 1.2.1.26). Catalysed by 2,5-dioxopentanoate dehydrogenase: RB2501_00831.

## Serine biosynthesis, glycerate-3P => serine (module M00020, partly present)
1) 3-Phospho-D-glycerate <=> 3-Phosphonooxypyruvate. 3-Phospho-D-glycerate + NAD+ <=> 3-Phosphonooxypyruvate + NADH + H+ (R01513, EC 1.1.1.95). Catalysed by D-3-phosphoglycerate dehydrogenase / 2-oxoglutarate reductase: RB2501_00101, RB2501_05020, RB2501_15344.
2) 3-Phosphonooxypyruvate <=> O-Phospho-L-serine. O-Phospho-L-serine + 2-Oxoglutarate <=> 3-Phosphonooxypyruvate + L-Glutamate (R04173, EC 2.6.1.52). Catalysed by phosphoserine aminotransferase: RB2501_15339.
3) O-Phospho-L-serine <=> L-Serine. Reaction R00582. No gene is listed for this step.

## Polyamine biosynthesis, arginine => agmatine => putrescine => spermidine (module M00133, partly present)
1) L-Arginine <=> Agmatine. L-Arginine <=> Agmatine + CO2 (R00566, EC 4.1.1.19). Catalysed by arginine decarboxylase: RB2501_05265.
2) Agmatine <=> Putrescine. Agmatine + H2O <=> Putrescine + Urea (R01157, EC 3.5.3.11). Catalysed by agmatinase: RB2501_05260.
3) New starting compound: S-Adenosyl-L-methionine <=> S-Adenosylmethioninamine. Reaction R00178. No gene is listed for this step.
4) S-Adenosylmethioninamine + Putrescine <=> Spermidine. Reaction R01920. No gene is listed for this step.

## Galactose degradation, Leloir pathway, galactose => alpha-D-glucose-1P (module M00632, partly present)
1) D-Galactose <=> alpha-D-Galactose (R10619, EC 5.1.3.3). Catalysed by aldose 1-epimerase: RB2501_09535, RB2501_11577.
2) alpha-D-Galactose <=> alpha-D-Galactose 1-phosphate. Reaction R01092. No gene is listed for this step.
3) alpha-D-Galactose 1-phosphate + UDP-glucose <=> UDP-alpha-D-galactose + D-Glucose 1-phosphate. Reaction R00955. No gene is listed for this step.
4) UDP-alpha-D-galactose <=> UDP-glucose. UDP-glucose <=> UDP-alpha-D-galactose (R00291, EC 5.1.3.2). Catalysed by UDP-glucose 4-epimerase: RB2501_03910.

## Glycogen degradation, glycogen => glucose-6P (module M00855, partly present)
1) Starch <=> D-Glucose 1-phosphate. Starch + Orthophosphate <=> Amylose + D-Glucose 1-phosphate (R02111, EC 2.4.1.1). Catalysed by glycogen phosphorylase: RB2501_02935.
2) D-Glucose 1-phosphate <=> D-Glucose 6-phosphate (R08639, EC 5.4.2.2). Catalysed by phosphoglucomutase: RB2501_00351.

## Guanine ribonucleotide degradation, GMP => Urate (module M00959, partly present)
1) GMP <=> Guanosine. GMP + H2O <=> Guanosine + Orthophosphate (R01227, EC 3.1.3.5). Catalysed by 5'-nucleotidase: RB2501_16049; 5'/3'-nucleotidase: RB2501_08895.
2) Guanosine <=> Guanine. Guanosine + Orthophosphate <=> Guanine + alpha-D-Ribose 1-phosphate (R02147, EC 2.4.2.1). Catalysed by purine-nucleoside phosphorylase: RB2501_08760.
3) Guanine <=> Xanthine. Reaction R01676. No gene is listed for this step.
4) Xanthine <=> Urate. Reaction R02103 or R02107. No gene is listed for this step.

## Lutein biosynthesis, plants, lycopene => lutein (module M01040, partly present)
1) Lycopene <=> delta-Carotene. Reaction R06963. No gene is listed for this step.
2) delta-Carotene <=> alpha-Carotene (R06962, EC 5.5.1.19). Catalysed by lycopene beta-cyclase: RB2501_05565.
3) alpha-Carotene <=> Zeinoxanthin. alpha-Carotene + 2 Reduced ferredoxin + H+ + Oxygen <=> Zeinoxanthin + 2 Oxidized ferredoxin + H2O (R07530, EC 1.14.15.24). Catalysed by beta-carotene 3-hydroxylase: RB2501_11837.
4) Zeinoxanthin <=> Lutein. Reaction R07531. No gene is listed for this step.

## Further reactions
  3-Oxopropanoate <=> 3-Hydroxypropanoate. 3-Hydroxypropanoate + NADP+ <=> 3-Oxopropanoate + NADPH + H+ (R09289, EC 1.1.1.-). Catalysed by 3-hydroxy acid dehydrogenase / malonic semialdehyde reductase: RB2501_07645.
  7,9,12-Octaketide intermediate 3 <=> Octaketide bicyclic intermediate. 7,9,12-Octaketide intermediate 3 <=> Octaketide bicyclic intermediate + H2O (R09305, EC 4.-.-.-). Catalysed by cyclase: RB2501_02815.
  OPC8-CoA <=> trans-2-Enoyl-OPC8-CoA. OPC8-CoA + FAD <=> trans-2-Enoyl-OPC8-CoA + FADH2 (R07888, EC 1.3.3.6). Catalysed by acyl-CoA oxidase: RB2501_03675.
  3-Oxo-OPC8-CoA <=> OPC6-CoA. OPC6-CoA + Acetyl-CoA <=> CoA + 3-Oxo-OPC8-CoA (R07891, EC 2.3.1.16). Catalysed by acetyl-CoA acyltransferase: RB2501_00421.
  OPC6-CoA <=> trans-2-Enoyl-OPC6-CoA. OPC6-CoA + FAD <=> trans-2-Enoyl-OPC6-CoA + FADH2 (R07892, EC 1.3.3.6). Catalysed by acyl-CoA oxidase: RB2501_03675.
  3-Oxo-OPC6-CoA <=> OPC4-CoA. OPC4-CoA + Acetyl-CoA <=> CoA + 3-Oxo-OPC6-CoA (R07895, EC 2.3.1.16). Catalysed by acetyl-CoA acyltransferase: RB2501_00421.
  OPC4-CoA <=> trans-2-Enoyl-OPC4-CoA. OPC4-CoA + FAD <=> trans-2-Enoyl-OPC4-CoA + FADH2 (R07896, EC 1.3.3.6). Catalysed by acyl-CoA oxidase: RB2501_03675.
  3-Oxo-OPC4-CoA <=> (+)-7-Isojasmonic acid CoA. (+)-7-Isojasmonic acid CoA + Acetyl-CoA <=> CoA + 3-Oxo-OPC4-CoA (R07899, EC 2.3.1.16). Catalysed by acetyl-CoA acyltransferase: RB2501_00421.
  (2S)-Ethylmalonyl-CoA <=> (2R)-Ethylmalonyl-CoA (R09979, EC 5.1.99.1). Catalysed by methylmalonyl-CoA/ethylmalonyl-CoA epimerase: RB2501_07035.
  2-Oxoglutarate <=> L-Glutamate. L-Glutamate + NADP+ + H2O <=> 2-Oxoglutarate + Ammonia + NADPH + H+ (R00248, EC 1.4.1.13, 1.4.1.3, 1.4.1.4). Catalysed by glutamate dehydrogenase (NAD(P)+): RB2501_10817; glutamate dehydrogenase (NADP+): RB2501_07780; glutamate synthase (NADPH) large chain: RB2501_09360; glutamate synthase (NADPH) small chain: RB2501_09355.
  D-Erythrose 4-phosphate + Glycerone phosphate <=> Sedoheptulose 1,7-bisphosphate. Sedoheptulose 1,7-bisphosphate <=> Glycerone phosphate + D-Erythrose 4-phosphate (R01829, EC 4.1.2.13). Catalysed by fructose-bisphosphate aldolase, class II: RB2501_02710; fructose-bisphosphate aldolase, class I: RB2501_04805.
  5-Methylthio-D-ribose <=> S-Methyl-5-thio-D-ribose 1-phosphate. ATP + 5-Methylthio-D-ribose <=> ADP + S-Methyl-5-thio-D-ribose 1-phosphate (R04143, EC 2.7.1.100). Catalysed by 5-methylthioribose kinase: RB2501_08800.
  5-Oxopentanoate <=> Glutarate. 5-Oxopentanoate + NAD+ + H2O <=> Glutarate + NADH + H+ (R02401, EC 1.2.1.20). Catalysed by succinate-semialdehyde dehydrogenase / glutarate-semialdehyde dehydrogenase: RB2501_15059.
  Glutaryl-CoA <=> Crotonoyl-CoA. Glutaryl-CoA + Electron-transferring flavoprotein <=> Crotonoyl-CoA + Reduced electron-transferring flavoprotein + CO2 (R02488, EC 1.3.8.6). Catalysed by glutaryl-CoA dehydrogenase: RB2501_04215.
  L-2-Aminoadipate 6-semialdehyde <=> L-2-Aminoadipate (R13037). Catalysed by L-aminoadipate-semialdehyde dehydrogenase: RB2501_07690.
  Hydroxypyruvate <=> D-Glycerate. D-Glycerate + NAD+ <=> Hydroxypyruvate + NADH + H+ (R01388, EC 1.1.1.81). Catalysed by glyoxylate/hydroxypyruvate reductase: RB2501_14994.
  D-Glycerate <=> 2-Phospho-D-glycerate. D-Glycerate + ATP <=> 2-Phospho-D-glycerate + ADP (R08572, EC 2.7.1.165). Catalysed by glycerate 2-kinase: RB2501_12422.
  Hydroxypyruvate <=> D-Glycerate. D-Glycerate + NADP+ <=> Hydroxypyruvate + NADPH + H+ (R01392, EC 1.1.1.79, 1.1.1.81). Catalysed by glyoxylate/hydroxypyruvate reductase: RB2501_14994.
  Uridine <=> alpha-D-Ribose 1-phosphate. Uridine + Orthophosphate <=> Uracil + alpha-D-Ribose 1-phosphate (R01876, EC 2.4.2.3). Catalysed by uridine phosphorylase: RB2501_14674.
  Thiamin monophosphate <=> Thiamin diphosphate. ATP + Thiamin monophosphate <=> ADP + Thiamin diphosphate (R00617, EC 2.7.4.16). Catalysed by thiamine-monophosphate kinase: RB2501_05895.
  2-Methoxy-6-all-trans-polyprenyl-1,4-benzoquinol <=> 5-Methoxy-2-methyl-3-(all-trans-polyprenyl)benzene-1,4-diol. S-Adenosyl-L-methionine + 2-Methoxy-6-all-trans-polyprenyl-1,4-benzoquinol <=> S-Adenosyl-L-homocysteine + 5-Methoxy-2-methyl-3-(all-trans-polyprenyl)benzene-1,4-diol (R09737, EC 2.1.1.201). Catalysed by demethylmenaquinone methyltransferase / 2-methoxy-6-polyprenyl-1,4-benzoquinol methylase: RB2501_02690.
  D-Xylulose <=> D-Xylulose 5-phosphate. ATP + D-Xylulose <=> ADP + D-Xylulose 5-phosphate (R01639, EC 2.7.1.17). Catalysed by xylulokinase: RB2501_04535.
  Cob(II)yrinate a,c diamide <=> Adenosyl cobyrinate a,c diamide. 2 ATP + 2 Cob(II)yrinate a,c diamide + [Reduced NADPH---hemoprotein reductase] <=> 2 Triphosphate + 2 Adenosyl cobyrinate a,c diamide + [Oxidized NADPH---hemoprotein reductase] (R12184, EC 2.5.1.17). Catalysed by cob(I)alamin adenosyltransferase: RB2501_11677.
  2-Hydroxy-6-ketononatrienedioate <=> 2-Hydroxy-2,4-pentadienoate. 2-Hydroxy-6-ketononatrienedioate + H2O <=> 2-Hydroxy-2,4-pentadienoate + Fumarate (R06789, EC 3.7.1.14). Catalysed by 2-hydroxy-6-oxonona-2,4-dienedioate hydrolase: RB2501_02910.
  Phenylacetyl-CoA <=> 2-(1,2-Epoxy-1,2-dihydrophenyl)acetyl-CoA. Phenylacetyl-CoA + Oxygen + NADPH + H+ <=> 2-(1,2-Epoxy-1,2-dihydrophenyl)acetyl-CoA + H2O + NADP+ (R09838, EC 1.14.13.149). Catalysed by ring-1,2-phenylacetyl-CoA epoxidase subunit PaaE: RB2501_06600.
  (3S)-3-Hydroxyadipyl-CoA <=> 3-Oxoadipyl-CoA. (3S)-3-Hydroxyadipyl-CoA + NAD+ <=> 3-Oxoadipyl-CoA + NADH + H+ (R06941, EC 1.1.1.157). Catalysed by 3-hydroxybutyryl-CoA dehydrogenase: RB2501_15944.
  3-Oxoadipyl-CoA <=> Succinyl-CoA. Succinyl-CoA + Acetyl-CoA <=> CoA + 3-Oxoadipyl-CoA (R00829, EC 2.3.1.16). Catalysed by acetyl-CoA acyltransferase: RB2501_00421.
  Coproporphyrin III <=> Fe-coproporphyrin III. Fe-coproporphyrin III + 2 H+ <=> Coproporphyrin III + Fe2+ (R11329, EC 4.99.1.9). Catalysed by protoporphyrin/coproporphyrin ferrochelatase: RB2501_06045.
  Glycine <=> Iminoglycine. Glycine + Oxygen <=> Iminoglycine + Hydrogen peroxide (R07463, EC 1.4.3.19). Catalysed by glycine oxidase: RB2501_09025.
  L-Leucine <=> 4-Methyl-2-oxopentanoate. L-Leucine + 2-Oxoglutarate <=> 4-Methyl-2-oxopentanoate + L-Glutamate (R01090, EC 2.6.1.42). Catalysed by branched-chain amino acid aminotransferase: RB2501_11167, RB2501_13634.
  4-Methyl-2-oxopentanoate + Thiamin diphosphate <=> 3-Methyl-1-hydroxybutyl-ThPP + CO2 (R07601, EC 1.2.4.4). Catalysed by 2-oxoisovalerate dehydrogenase E1 component: RB2501_14694.
  3-Methyl-1-hydroxybutyl-ThPP + Enzyme N6-(lipoyl)lysine <=> [Dihydrolipoyllysine-residue (2-methylpropanoyl)transferase] S-(3-methylbutanoyl)dihydrolipoyllysine + Thiamin diphosphate (R07602, EC 1.2.4.4). Catalysed by 2-oxoisovalerate dehydrogenase E1 component: RB2501_14694.
  3-Methylcrotonyl-CoA <=> 3-Methylglutaconyl-CoA. ATP + 3-Methylcrotonyl-CoA + HCO3- <=> ADP + Orthophosphate + 3-Methylglutaconyl-CoA (R04138, EC 6.4.1.4). Catalysed by 3-methylcrotonyl-CoA carboxylase beta subunit: RB2501_15669.
  (S)-3-Hydroxy-3-methylglutaryl-CoA <=> Acetoacetate. (S)-3-Hydroxy-3-methylglutaryl-CoA <=> Acetyl-CoA + Acetoacetate (R01360, EC 4.1.3.4). Catalysed by hydroxymethylglutaryl-CoA lyase: RB2501_11347.
  D-Glyceraldehyde 3-phosphate + Pyruvate <=> 1-Deoxy-D-xylulose 5-phosphate. Pyruvate + D-Glyceraldehyde 3-phosphate <=> 1-Deoxy-D-xylulose 5-phosphate + CO2 (R05636, EC 2.2.1.7). Catalysed by 1-deoxy-D-xylulose-5-phosphate synthase: RB2501_05630.
  Coenzyme M 7-mercaptoheptanoylthreonine-phosphate heterodisulfide <=> Coenzyme B + Coenzyme M. Coenzyme M 7-mercaptoheptanoylthreonine-phosphate heterodisulfide + Dihydromethanophenazine <=> Coenzyme B + Coenzyme M + Methanophenazine (R04540, EC 1.8.98.1). Catalysed by heterodisulfide reductase subunit D: RB2501_13274.
  (6Z,9Z,12Z,15Z,18Z,21Z)-Tetracosahexaenoyl-CoA => (2E,6Z,9Z,12Z,15Z,18Z,21Z)-Tetracosaheptaenoyl-CoA. (6Z,9Z,12Z,15Z,18Z,21Z)-Tetracosahexaenoyl-CoA + Oxygen <=> (2E,6Z,9Z,12Z,15Z,18Z,21Z)-Tetracosaheptaenoyl-CoA + Hydrogen peroxide (R07934, EC 1.3.3.6). Catalysed by acyl-CoA oxidase: RB2501_03675.
  (6Z,9Z,12Z,15Z,18Z)-Tetracosapentaenoyl-CoA => (2E,6Z,9Z,12Z,15Z,18Z)-Tetracosahexaenoyl-CoA. (6Z,9Z,12Z,15Z,18Z)-Tetracosapentaenoyl-CoA + Oxygen <=> (2E,6Z,9Z,12Z,15Z,18Z)-Tetracosahexaenoyl-CoA + Hydrogen peroxide (R07950, EC 1.3.3.6). Catalysed by acyl-CoA oxidase: RB2501_03675.
  Anthraniloyl-CoA <=> 2-Methylquinolin-4-ol. Anthraniloyl-CoA + 2 Malonyl-CoA <=> 2-Methylquinolin-4-ol + 3 CO2 + 3 CoA (R12049, EC 2.3.1.-). Catalysed by acyl carrier protein: RB2501_07535, RB2501_14739.
  Indoleglycerol phosphate <=> Indole. Indoleglycerol phosphate <=> Indole + D-Glyceraldehyde 3-phosphate (R02340, EC 4.2.1.20). Catalysed by tryptophan synthase alpha chain: RB2501_02225; tryptophan synthase beta chain: RB2501_02220.
  Nitrous oxide <=> Nitrogen. Nitrogen + 2 Ferricytochrome c + H2O <=> Nitrous oxide + 2 Ferrocytochrome c + 2 H+ (R02804, EC 1.7.2.4). Catalysed by nitrous-oxide reductase: RB2501_05465.
  Acetate <=> Acetyl-CoA. ATP + Acetate + CoA <=> AMP + Diphosphate + Acetyl-CoA (R00235, EC 6.2.1.1). Catalysed by acetyl-CoA synthetase: RB2501_13069.
  L-Gulonate <=> L-Gulono-1,4-lactone. L-Gulono-1,4-lactone + H2O <=> L-Gulonate (R02933, EC 3.1.1.17). Catalysed by gluconolactonase: RB2501_06980, RB2501_11522, RB2501_12567.
  5,10-Methylenetetrahydrofolate <=> 5-Methyltetrahydrofolate. 5-Methyltetrahydrofolate + NAD+ <=> 5,10-Methylenetetrahydrofolate + NADH + H+ (R07168, EC 1.5.1.54). Catalysed by methylenetetrahydrofolate reductase (NADH): RB2501_03105.
  2-Oxo-3-hydroxy-4-phosphobutanoate <=> O-Phospho-4-hydroxy-L-threonine. O-Phospho-4-hydroxy-L-threonine + 2-Oxoglutarate <=> 2-Oxo-3-hydroxy-4-phosphobutanoate + L-Glutamate (R05085, EC 2.6.1.52). Catalysed by phosphoserine aminotransferase: RB2501_15339.
  3-Amino-2-oxopropyl phosphate <=> Pyridoxine phosphate. 3-Amino-2-oxopropyl phosphate + 1-Deoxy-D-xylulose 5-phosphate <=> Pyridoxine phosphate + Orthophosphate + 2 H2O (R05838, EC 2.6.99.2). Catalysed by pyridoxine 5-phosphate synthase: RB2501_03290.
  Pyridoxine phosphate <=> Pyridoxal phosphate. Pyridoxine phosphate + Oxygen <=> Hydrogen peroxide + Pyridoxal phosphate (R00278, EC 1.4.3.5). Catalysed by pyridoxamine 5'-phosphate oxidase: RB2501_12482, RB2501_12784.
  D-Glyceraldehyde 3-phosphate <=> 3-Phospho-D-glycerate. D-Glyceraldehyde 3-phosphate + NADP+ + H2O <=> 3-Phospho-D-glycerate + NADPH + H+ (R01058, EC 1.2.1.9). Catalysed by glyceraldehyde-3-phosphate dehydrogenase (NADP+): RB2501_14434.
  IMP <=> Inosine. IMP + H2O <=> Inosine + Orthophosphate (R01126, EC 3.1.3.5). Catalysed by 5'-nucleotidase: RB2501_16049; 5'/3'-nucleotidase: RB2501_08895.
  AMP <=> Adenosine. AMP + H2O <=> Adenosine + Orthophosphate (R00183, EC 3.1.3.5). Catalysed by 5'-nucleotidase: RB2501_16049; 5'/3'-nucleotidase: RB2501_08895.
  Inosine <=> Hypoxanthine. Inosine + Orthophosphate <=> Hypoxanthine + alpha-D-Ribose 1-phosphate (R01863, EC 2.4.2.1). Catalysed by purine-nucleoside phosphorylase: RB2501_08760.
  Thiamin monophosphate <=> Thiamine. Thiamin monophosphate + H2O <=> Thiamine + Orthophosphate (R02135, EC 3.1.3.100). Catalysed by ribosome biogenesis GTPase / thiamine phosphate phosphatase: RB2501_03030.
  3-Ureidopropionate <=> beta-Alanine. 3-Ureidopropionate + H2O <=> beta-Alanine + CO2 + Ammonia (R00905, EC 3.5.1.6). Catalysed by beta-ureidopropionase / N-carbamoyl-L-amino-acid hydrolase: RB2501_12582.
  (R)-3-Ureidoisobutyrate <=> (R)-3-Amino-2-methylpropanoate. (R)-3-Ureidoisobutyrate + H2O <=> (R)-3-Amino-2-methylpropanoate + CO2 + Ammonia (R04666, EC 3.5.1.6). Catalysed by beta-ureidopropionase / N-carbamoyl-L-amino-acid hydrolase: RB2501_12582.
  ADP-glucose <=> Amylose. ADP-glucose + Amylose <=> ADP + Amylose (R02421, EC 2.4.1.21). Catalysed by starch synthase: RB2501_07975, RB2501_10010.
  Amylose <=> Starch (R02110, EC 2.4.1.18). Catalysed by 1,4-alpha-glucan branching enzyme: RB2501_12682.
  (Gal)1 (GlcNAc)2 (S)1 <=> (Gal)1 (GlcNAc)1 (S)1. G13074 + H2O <=> G01391 + N-Acetyl-D-glucosamine (R07809, EC 3.2.1.52). Catalysed by hexosaminidase: RB2501_11507.
  (Gal)1 (GlcNAc)2 (S)2 <=> (Gal)1 (GlcNAc)1 (S)1. G13073 + H2O <=> G01391 + N-Acetyl-D-glucosamine 6-sulfate (R07810, EC 3.2.1.52). Catalysed by hexosaminidase: RB2501_11507.
  7,8-Dihydroneopterin 3'-triphosphate <=> 6-Pyruvoyltetrahydropterin. 7,8-Dihydroneopterin 3'-triphosphate <=> 6-Pyruvoyltetrahydropterin + Triphosphate (R04286, EC 4.2.3.12). Catalysed by 6-pyruvoyltetrahydropterin/6-carboxytetrahydropterin synthase: RB2501_02005, RB2501_07445.
  L-Serine <=> O-Acetyl-L-serine. L-Serine + Acetyl-CoA <=> O-Acetyl-L-serine + CoA (R00586, EC 2.3.1.30). Catalysed by serine O-acetyltransferase: RB2501_15074.
  Ammonia <=> L-Glutamine. ATP + L-Glutamate + Ammonia <=> ADP + Orthophosphate + L-Glutamine (R00253, EC 6.3.1.2). Catalysed by glutamine synthetase: RB2501_11032, RB2501_11037.
  (2R)-3-Sulfolactate <=> 3-Sulfopyruvate. (2R)-3-Sulfolactate + NAD+ <=> 3-Sulfopyruvate + NADH + H+ (R07136, EC 1.1.1.37). Catalysed by malate dehydrogenase: RB2501_10467.
  N-Acetylornithine <=> L-Ornithine. N-Acetylornithine + H2O <=> Acetate + L-Ornithine (R00669, EC 3.5.1.16). Catalysed by acetylornithine deacetylase: RB2501_08675.
  Propanoyl-CoA <=> Propenoyl-CoA. Propanoyl-CoA + Oxygen <=> Propenoyl-CoA + Hydrogen peroxide (R12356, EC 1.3.3.6). Catalysed by acyl-CoA oxidase: RB2501_03675.
  L-Ribulose 5-phosphate <=> D-Xylulose 5-phosphate (R05850, EC 5.1.3.4). Catalysed by L-ribulose-5-phosphate 4-epimerase: RB2501_09545.
  D-Galacturonate <=> D-Tagaturonate (R01983, EC 5.3.1.12). Catalysed by glucuronate isomerase: RB2501_03985.
  L-Serine <=> Pyruvate. L-Serine <=> Pyruvate + Ammonia (R00220, EC 4.3.1.17). Catalysed by L-serine dehydratase: RB2501_15774.
  8-Amino-7-(carboxyamino)nonanoate <=> Dethiobiotin. 8-Amino-7-(carboxyamino)nonanoate + ATP <=> Dethiobiotin + ADP + Orthophosphate (R12934, EC 6.3.3.3). Catalysed by dethiobiotin synthetase: RB2501_08020.
  L-Histidine <=> Hercynine. L-Histidine + 3 S-Adenosyl-L-methionine + H+ <=> Hercynine + 3 S-Adenosyl-L-homocysteine (R01169, EC 2.1.1.44). Catalysed by L-histidine Nalpha-methyltransferase: RB2501_03225.
  UDP-N-acetyl-2-amino-2-deoxy-D-glucuronate <=> UDP-2-acetamido-2-deoxy-alpha-D-ribo-hex-3-uluronate. UDP-N-acetyl-2-amino-2-deoxy-D-glucuronate + NAD+ <=> UDP-2-acetamido-2-deoxy-alpha-D-ribo-hex-3-uluronate + NADH + H+ (R10140, EC 1.1.1.335). Catalysed by UDP-N-acetyl-2-amino-2-deoxyglucuronate dehydrogenase: RB2501_00856.
  UDP-2-acetamido-2-deoxy-alpha-D-ribo-hex-3-uluronate <=> UDP-2-acetamido-3-amino-2,3-dideoxy-alpha-D-glucuronate. UDP-2-acetamido-2-deoxy-alpha-D-ribo-hex-3-uluronate + L-Glutamate <=> UDP-2-acetamido-3-amino-2,3-dideoxy-alpha-D-glucuronate + 2-Oxoglutarate (R10141, EC 2.6.1.98). Catalysed by UDP-2-acetamido-2-deoxy-ribo-hexuluronate aminotransferase: RB2501_03915.
  Decaprenol phosphate + UDP-N-acetyl-D-glucosamine <=> GlcNAc-pyrophosphoryldecaprenol. UDP-N-acetyl-D-glucosamine + Decaprenol phosphate <=> UMP + GlcNAc-pyrophosphoryldecaprenol (R12075, EC 2.7.8.35). Catalysed by UDP-GlcNAc:undecaprenyl-phosphate/decaprenyl-phosphate GlcNAc-1-phosphate transferase: RB2501_01141.
  1-Acyl-sn-glycerol 3-phosphate <=> Phosphatidate. Phosphatidate + CoA <=> 1-Acyl-sn-glycerol 3-phosphate + Acyl-CoA (R02241, EC 2.3.1.51). Catalysed by 1-acyl-sn-glycerol-3-phosphate acyltransferase: RB2501_05845, RB2501_06475.
  Canthaxanthin <=> Phoenicoxanthin. Canthaxanthin + 2 Reduced ferredoxin + H+ + Oxygen <=> Phoenicoxanthin + 2 Oxidized ferredoxin + H2O (R07568, EC 1.14.15.24). Catalysed by beta-carotene 3-hydroxylase: RB2501_11837.
  Phoenicoxanthin <=> Astaxanthin. Phoenicoxanthin + 2 Reduced ferredoxin + H+ + Oxygen <=> Astaxanthin + 2 Oxidized ferredoxin + H2O (R07572, EC 1.14.15.24). Catalysed by beta-carotene 3-hydroxylase: RB2501_11837.
  1,6-Anhydro-N-acetyl-beta-muramate <=> N-Acetylmuramic acid 6-phosphate. ATP + 1,6-Anhydro-N-acetyl-beta-muramate + H2O <=> ADP + N-Acetylmuramic acid 6-phosphate (R12755, EC 2.7.1.170). Catalysed by anhydro-N-acetylmuramic acid kinase: RB2501_01570.
  Prephenate <=> 3-(4-Hydroxyphenyl)pyruvate. Prephenate + NAD+ <=> 3-(4-Hydroxyphenyl)pyruvate + CO2 + NADH + H+ (R01728, EC 1.3.1.12). Catalysed by prephenate dehydrogenase: RB2501_03050.
  Succinate semialdehyde <=> Succinate. Succinate semialdehyde + NAD+ + H2O <=> Succinate + NADH + H+ (R00713, EC 1.2.1.16). Catalysed by succinate-semialdehyde dehydrogenase / glutarate-semialdehyde dehydrogenase: RB2501_15059.
  Succinate semialdehyde <=> Succinate. Succinate semialdehyde + NADP+ + H2O <=> Succinate + NADPH + H+ (R00714, EC 1.2.1.16, 1.2.1.79). Catalysed by succinate-semialdehyde dehydrogenase / glutarate-semialdehyde dehydrogenase: RB2501_15059.
  alpha-D-Glucose 6-phosphate <=> D-Glucose 1-phosphate. D-Glucose 1-phosphate <=> alpha-D-Glucose 6-phosphate (R00959, EC 5.4.2.2). Catalysed by phosphoglucomutase: RB2501_00351.
  L-Arogenate <=> L-Phenylalanine. L-Arogenate <=> L-Phenylalanine + H2O + CO2 (R00691, EC 4.2.1.51). Catalysed by prephenate dehydratase: RB2501_03060.
  L-Glutamate 5-semialdehyde <=> L-Glutamate. L-Glutamate 5-semialdehyde + NADP+ + H2O <=> L-Glutamate + NADPH + H+ (R13148, EC 1.2.1.88). Catalysed by 1-pyrroline-5-carboxylate dehydrogenase: RB2501_02650.
  gamma-L-Glutamyl-L-cysteine <=> Glutathione. ATP + gamma-L-Glutamyl-L-cysteine + Glycine <=> ADP + Orthophosphate + Glutathione (R00497, EC 6.3.2.3). Catalysed by glutathione synthase: RB2501_14639.
  Hexadecanoic acid <=> Palmitoyl-CoA. ATP + Hexadecanoic acid + CoA <=> AMP + Palmitoyl-CoA + Diphosphate (R01280, EC 6.2.1.3). Catalysed by long-chain-fatty-acid---CoA ligase: RB2501_00401.
  D-Ribose 5-phosphate <=> 5-Phospho-alpha-D-ribose 1-diphosphate. ATP + D-Ribose 5-phosphate <=> AMP + 5-Phospho-alpha-D-ribose 1-diphosphate (R01049, EC 2.7.6.1). Catalysed by ribose-phosphate pyrophosphokinase: RB2501_04840, RB2501_04960.
  2-Oxoadipate <=> Glutaryl-CoA. 2-Oxoadipate + CoA + NAD+ <=> Glutaryl-CoA + CO2 + NADH + H+ (R01933, EC 1.2.1.-). Catalysed by dihydrolipoyl dehydrogenase: RB2501_12642, RB2501_14314; 2-oxoglutarate dehydrogenase E2 component (dihydrolipoamide succinyltransferase): RB2501_01880, RB2501_03900.
  Malonyl-[acyl-carrier protein] + Hexadecanoyl-[acp] <=> 3-Oxostearoyl-[acp]. Hexadecanoyl-[acp] + Malonyl-[acyl-carrier protein] <=> 3-Oxostearoyl-[acp] + Acyl-carrier protein + CO2 (R07762, EC 2.3.1.179, 2.3.1.41). Catalysed by 3-oxoacyl-[acyl-carrier-protein] synthase I: RB2501_14734; 3-oxoacyl-[acyl-carrier-protein] synthase II: RB2501_07540.
  3-Oxostearoyl-[acp] <=> (3R)-3-Hydroxyoctadecanoyl-[acyl-carrier protein]. 3-Oxostearoyl-[acp] + NADPH + H+ <=> (3R)-3-Hydroxyoctadecanoyl-[acyl-carrier protein] + NADP+ (R07763, EC 1.1.1.100). Catalysed by 3-oxoacyl-[acyl-carrier protein] reductase: RB2501_09760, RB2501_13354, RB2501_14884, RB2501_15174.
  (3R)-3-Hydroxyoctadecanoyl-[acyl-carrier protein] <=> (2E)-Octadecenoyl-[acp]. (3R)-3-Hydroxyoctadecanoyl-[acyl-carrier protein] <=> (2E)-Octadecenoyl-[acp] + H2O (R07764, EC 2.3.1.-, 4.2.1.-). Catalysed by 3-hydroxyacyl-[acyl-carrier-protein] dehydratase: RB2501_14729.
  (2E)-Octadecenoyl-[acp] <=> Octadecanoyl-[acyl-carrier protein]. (2E)-Octadecenoyl-[acp] + NADH + H+ <=> Octadecanoyl-[acyl-carrier protein] + NAD+ (R07765, EC 1.3.1.9). Catalysed by enoyl-[acyl-carrier protein] reductase I: RB2501_16004; enoyl-[acyl-carrier protein] reductase II: RB2501_12557.
  Links beta-Carotene and Zeaxanthin. beta-Carotene + 4 Reduced ferredoxin + 2 H+ + 2 Oxygen <=> Zeaxanthin + 4 Oxidized ferredoxin + 2 H2O (R09747, EC 1.14.15.24). Catalysed by beta-carotene 3-hydroxylase: RB2501_11837.
  CoA <=> Acyl-carrier protein. CoA + Apo-[acyl-carrier protein] <=> Adenosine 3',5'-bisphosphate + Acyl-carrier protein (R01625, EC 2.7.8.-). Catalysed by 4'-phosphopantetheinyl transferase: RB2501_08140.
  Acyl-carrier protein <=> Pantetheine 4'-phosphate. Acyl-carrier protein + H2O <=> Pantetheine 4'-phosphate + Apo-[acyl-carrier protein] (R01623, EC 3.1.4.14). Catalysed by acyl carrier protein phosphodiesterase: RB2501_14584.
  Acetoacetyl-CoA <=> Acetoacetate. Succinyl-CoA + Acetoacetate <=> Succinate + Acetoacetyl-CoA (R00410, EC 2.8.3.5). Catalysed by 3-oxoacid CoA-transferase subunit A: RB2501_06425; 3-oxoacid CoA-transferase subunit B: RB2501_06415.
  Acetoacetyl-CoA <=> (S)-3-Hydroxybutanoyl-CoA. (S)-3-Hydroxybutanoyl-CoA + NADP+ <=> Acetoacetyl-CoA + NADPH + H+ (R01976, EC 1.1.1.157). Catalysed by 3-hydroxybutyryl-CoA dehydrogenase: RB2501_15944.
  Propanoyl-CoA <=> Propanoyl phosphate. Propanoyl-CoA + Orthophosphate <=> Propanoyl phosphate + CoA (R00921, EC 2.3.1.8). Catalysed by phosphate acetyltransferase: RB2501_09605.
  Methylmalonate <=> (R)-Methylmalonyl-CoA. Methylmalonate + CoA + ATP <=> (R)-Methylmalonyl-CoA + AMP + Diphosphate (R03383, EC 6.2.1.-). Catalysed by malonyl-CoA/methylmalonyl-CoA synthetase: RB2501_09090.
  Propanoyl-CoA <=> 2-Methylacetoacetyl-CoA. Propanoyl-CoA + Acetyl-CoA <=> CoA + 2-Methylacetoacetyl-CoA (R00927, EC 2.3.1.16). Catalysed by acetyl-CoA acyltransferase: RB2501_00421.
  2,5-Dichloro-4-oxohex-2-enedioate <=> 2,5-Dichloro-carboxymethylenebut-2-en-4-olide. 2,5-Dichloro-carboxymethylenebut-2-en-4-olide + H2O <=> 2,5-Dichloro-4-oxohex-2-enedioate (R06835, EC 3.1.1.45). Catalysed by carboxymethylenebutenolidase: RB2501_09575.
  L-Glutamate <=> L-Glutamine. L-Glutamine + H2O <=> L-Glutamate + Ammonia (R00256, EC 3.5.1.2, 6.3.5.5). Catalysed by glutaminase: RB2501_12102; carbamoyl-phosphate synthase large subunit: RB2501_00271; carbamoyl-phosphate synthase small subunit: RB2501_09995.
  2-Oxoglutaramate <=> 2-Oxoglutarate. 2-Oxoglutaramate + H2O <=> 2-Oxoglutarate + Ammonia (R00269, EC 3.5.1.3). Catalysed by omega-amidase: RB2501_07905.
  L-Glutamate <=> D-Glutamate (R00260, EC 5.1.1.3). Catalysed by glutamate racemase: RB2501_03250.
  2-Oxoglutarate <=> L-Glutamate. 2 L-Glutamate + NADP+ <=> L-Glutamine + 2-Oxoglutarate + NADPH + H+ (R00114, EC 1.4.1.13). Catalysed by glutamate synthase (NADPH) large chain: RB2501_09360; glutamate synthase (NADPH) small chain: RB2501_09355.
  L-Glutamate <=> (S)-1-Pyrroline-5-carboxylate. (S)-1-Pyrroline-5-carboxylate + NAD+ + 2 H2O <=> L-Glutamate + NADH + H+ (R00707, EC 1.2.1.88). Catalysed by 1-pyrroline-5-carboxylate dehydrogenase: RB2501_02650.
  2-Oxoglutarate <=> L-Glutamate. L-Glutamate + NAD+ + H2O <=> 2-Oxoglutarate + Ammonia + NADH + H+ (R00243, EC 1.4.1.3). Catalysed by glutamate dehydrogenase (NAD(P)+): RB2501_10817.
  Glyoxylate <=> Glycolate. Glycolate + NADP+ <=> Glyoxylate + NADPH + H+ (R00465, EC 1.1.1.79). Catalysed by glyoxylate/hydroxypyruvate reductase: RB2501_14994.
  (4R)-4-Hydroxy-2-oxoglutarate <=> L-erythro-4-Hydroxyglutamate. L-erythro-4-Hydroxyglutamate + 2-Oxoglutarate <=> (4R)-4-Hydroxy-2-oxoglutarate + L-Glutamate (R05052, EC 2.6.1.1). Catalysed by aspartate aminotransferase: RB2501_02395, RB2501_02675.
